One subsystem of KBase model GCF_000025705.1, a genome-scale metabolic model of Sideroxydans lithotrophicus ES-1: 6 reactions and 4 genes.
The model file names no subsystems; reactions are grouped by the subsystem or pathway that their identifiers have in BiGG, VMH, KEGG or MetaCyc, so a group may be only a fragment of its pathway.

reaction | equation | compartment | EC | gene rule | PMID
ATP:alpha-D-glucose-1-phosphate adenylyltransferase | ATP + Glucose-1-phosphate <-> PPi + ADPglucose | cytosol | 2.7.7.27 | SLIT_RS09045 | -
Trehalose-6-phosphate phosphohydrolase | H2O + Trehalose 6-phosphate -> Phosphate + TRHL | cytosol | 3.1.3.12 | SLIT_RS12610 | -
Amylomaltase (maltotriose) | Maltose + Amylotriose <-> D-Glucose + Maltotetraose | cytosol | 2.4.1.25, 2.4.1.8, 3.2.1.20 | SLIT_RS05180 | -
Amylomaltase (maltotetraose) | Maltose + Maltotetraose <-> D-Glucose + Maltopentaose | cytosol | 2.4.1.25, 2.4.1.8, 3.2.1.20 | SLIT_RS05180 | -
Amylomaltase (maltopentaose) | Maltose + Maltopentaose <-> D-Glucose + Maltohexaose | cytosol | 2.4.1.25, 2.4.1.8, 3.2.1.20 | SLIT_RS05180 | -
CTP:alpha-D-glucose-1-phosphate cytidylyltransferase | CTP + Glucose-1-phosphate <-> PPi + CDP-glucose | cytosol | 2.7.7.33 | SLIT_RS14470 | -

Subsystem: Starch and sucrose metabolism